One subsystem of AGORA2 Escherichia coli O111 H str 11128, a genome-scale metabolic model of Escherichia coli O111 H str 11128, version 2.01: 18 reactions and 8 genes.

1. Hydrolysis of L-alanyl-L-aspartate, EC 3.4.11.23
   L-alanyl-L-aspartate + H2O <-> L-alanine + L-aspartate  (cytosol)
   Genes: ECO111_RS00865 or ECO111_RS27110 or ECO111_RS16275 or ECO111_RS05255 or ECO111_RS01540 or ECO111_RS04720 or ECO111_RS16950 or (ECO111_RS27350 or ECO111_RS04720)

2. Hydrolysis of L-alanyl-L-glutamine, EC 3.4.11.23
   L-alanyl-L-glutamine + H2O <-> L-alanine + L-glutamine  (cytosol)
   Genes: ECO111_RS00865 or ECO111_RS27110 or ECO111_RS16275 or ECO111_RS05255 or ECO111_RS01540 or ECO111_RS04720 or ECO111_RS16950 or (ECO111_RS27350 or ECO111_RS04720)

3. Hydrolysis of L-alanyl-L-glutamate, EC 3.4.11.23
   L-alanyl-L-glutamate + H2O <-> L-alanine + L-glutamate  (cytosol)
   Genes: ECO111_RS00865 or ECO111_RS27110 or ECO111_RS16275 or ECO111_RS05255 or ECO111_RS01540 or ECO111_RS04720 or ECO111_RS16950 or (ECO111_RS04720 or ECO111_RS27350)

4. Hydrolysis of L-alanylglycine, EC 3.4.11.23
   L-alanylglycine + H2O <-> L-alanine + Glycine  (cytosol)
   Genes: ECO111_RS00865 or ECO111_RS27110 or ECO111_RS16275 or ECO111_RS05255 or ECO111_RS01540 or ECO111_RS04720 or ECO111_RS16950 or (ECO111_RS27350 or ECO111_RS04720)

5. Hydrolysis of L-alanyl-L-histidine, EC 3.4.11.23
   L-alanyl-L-histidine + H2O <-> L-alanine + L-histidine  (cytosol)
   Genes: ECO111_RS00865 or ECO111_RS27110 or ECO111_RS16275 or ECO111_RS05255 or ECO111_RS01540 or ECO111_RS04720 or ECO111_RS16950 or (ECO111_RS04720 or ECO111_RS27350)

6. Hydrolysis of L-alanyl-L-leucine, EC 3.4.11.23
   L-alanyl-L-leucine + H2O <-> L-alanine + L-leucine  (cytosol)
   Genes: ECO111_RS00865 or ECO111_RS27110 or ECO111_RS16275 or ECO111_RS05255 or ECO111_RS01540 or ECO111_RS04720 or ECO111_RS16950 or (ECO111_RS27350 or ECO111_RS04720)

7. Hydrolysis of L-alanyl-L-threonine, EC 3.4.11.23
   L-alanyl-L-threonine + H2O <-> L-alanine + L-threonine  (cytosol)
   Genes: ECO111_RS00865 or ECO111_RS27110 or ECO111_RS16275 or ECO111_RS05255 or ECO111_RS01540 or ECO111_RS04720 or ECO111_RS16950 or (ECO111_RS04720 or ECO111_RS27350)

8. Hydrolysis of L-methionyl-L-alanine, EC 3.4.11.23
   H2O + L-methionyl-L-alanine <-> L-alanine + L-methionine  (cytosol)
   Genes: ECO111_RS00865 or ECO111_RS27110 or ECO111_RS16275 or ECO111_RS05255 or ECO111_RS01540 or ECO111_RS04720 or ECO111_RS16950 or (ECO111_RS04720 or ECO111_RS27350)

9. Hydrolysis of Glycyl-L-methionine, EC 3.4.11.23
   Glycyl-L-methionine + H2O <-> Glycine + L-methionine  (cytosol)
   Genes: ECO111_RS00865 or ECO111_RS27110 or ECO111_RS16275 or ECO111_RS05255 or ECO111_RS01540 or ECO111_RS04720 or ECO111_RS16950 or (ECO111_RS04720 or ECO111_RS27350)

10. Hydrolysis of Glycyl-L-asparagine, EC 3.4.11.23
   Glycyl-L-asparagine + H2O <-> L-asparagine + Glycine  (cytosol)
   Genes: ECO111_RS00865 or ECO111_RS27110 or ECO111_RS16275 or ECO111_RS05255 or ECO111_RS01540 or ECO111_RS04720 or ECO111_RS16950 or (ECO111_RS27350 or ECO111_RS04720)

11. Hydrolysis of Glycyl-L-aspartate, EC 3.4.11.23
   Glycyl-L-aspartate + H2O <-> L-aspartate + Glycine  (cytosol)
   Genes: ECO111_RS00865 or ECO111_RS27110 or ECO111_RS16275 or ECO111_RS05255 or ECO111_RS01540 or ECO111_RS04720 or ECO111_RS16950 or (ECO111_RS27350 or ECO111_RS04720)

12. Hydrolysis of Glycyl-L-glutamine, EC 3.4.11.23
   Glycyl-L-glutamine + H2O <-> L-glutamine + Glycine  (cytosol)
   Genes: ECO111_RS00865 or ECO111_RS27110 or ECO111_RS16275 or ECO111_RS05255 or ECO111_RS01540 or ECO111_RS04720 or ECO111_RS16950 or (ECO111_RS27350 or ECO111_RS04720)

13. Hydrolysis of Glycyl-L-glutamate, EC 3.4.11.23
   Glycyl-L-glutamate + H2O <-> L-glutamate + Glycine  (cytosol)
   Genes: ECO111_RS00865 or ECO111_RS27110 or ECO111_RS16275 or ECO111_RS05255 or ECO111_RS01540 or ECO111_RS04720 or ECO111_RS16950 or (ECO111_RS04720 or ECO111_RS27350)

14. Hydrolysis of Glycylleucine, EC 3.4.11.2
   Glycylleucine + H2O <-> Glycine + L-leucine  (cytosol)
   Genes: ECO111_RS00865 or ECO111_RS27110 or ECO111_RS16275 or ECO111_RS05255 or ECO111_RS01540 or ECO111_RS04720 or ECO111_RS16950 or (ECO111_RS04720 or ECO111_RS27350)

15. Hydrolysis of Glycylphenylalanine, EC 3.4.11.2
   Glycylphenylalanine + H2O <-> Glycine + L-phenylalanine  (cytosol)
   Genes: ECO111_RS00865 or ECO111_RS27110 or ECO111_RS16275 or ECO111_RS05255 or ECO111_RS01540 or ECO111_RS04720 or ECO111_RS16950 or (ECO111_RS27350 or ECO111_RS04720)

16. Hydrolysis of Prolylglycine, EC 3.4.13.18
   Glycylproline + H2O <-> Glycine + L-proline  (cytosol)
   Genes: ECO111_RS00865 or ECO111_RS27110 or ECO111_RS16275 or ECO111_RS05255 or ECO111_RS01540 or ECO111_RS04720 or ECO111_RS16950 or (ECO111_RS04720 or ECO111_RS27350)

17. Hydrolysis of Glycyl-L-tyrosine, EC 3.4.11.23
   Glycyl-L-tyrosine + H2O <-> Glycine + L-tyrosine  (cytosol)
   Genes: ECO111_RS00865 or ECO111_RS27110 or ECO111_RS16275 or ECO111_RS05255 or ECO111_RS01540 or ECO111_RS04720 or ECO111_RS16950 or (ECO111_RS27350 or ECO111_RS04720)

18. Gly-Cys aminopeptidase
   Gly-Cys + H2O -> L-cysteine + Glycine  (cytosol)
   Genes: ECO111_RS00865 or ECO111_RS27110 or ECO111_RS16275 or ECO111_RS05255 or ECO111_RS01540 or ECO111_RS04720 or ECO111_RS16950 or (ECO111_RS04720 or ECO111_RS27350)

Genes: ECO111_RS00865, ECO111_RS27110, ECO111_RS16275, ECO111_RS05255, ECO111_RS01540, ECO111_RS04720, ECO111_RS16950, ECO111_RS27350

Subsystem: Peptide metabolism